Phosphotransferase system (PTS) - Burkholderia pseudomallei NCTC 13179
KEGG pathway bpk02060
Organism: Burkholderia pseudomallei NCTC 13179 (Prokaryotes > Bacteria > Betaproteobacteria > Burkholderia)
The steps and any description are KEGG's general ones. This genome's genes are matched to them by orthology.
Class: Environmental Information Processing > Membrane transport

The phosphoenolpyruvate (PEP)-dependent phosphotransferase system (PTS) is a major mechanism used by bacteria for uptake of carbohydrates, particularly hexoses, hexitols, and disaccharides, where the source of energy is from PEP. The PTS consists of two general components, enzyme I (EI) and histidine phosphocarrier protein (HPr), and of membrane-bound sugar specific permeases (enzymes II). Each enzyme II (EII) complex consists of one or two hydrophobic integral membrane domains (domains C and D) and two hydrophilic domains (domains A and B). EII complexes may exist as distinct proteins or as a single multidomain protein. The PTS catalyzes the uptake of carbohydrates and their conversion into their respective phosphoesters during transport. There are four successive phosphoryl transfers in the PTS. Initial autophosphorylation of EI, using PEP as a substrate, is followed by transfer of the phosphoryl group from EI to HPr. EIIA catalyzes the self-phosphoryl transfer from HPr after which the phosphoryl group is transferred to histidine or cysteine residues of EIIB. The sugar is transported through the membrane-bound EIIC and is phosphorylated by the appropriate sugar-specific EIIB.

## Interactions and regulation (reference wiring, genes placed by orthology)
- ptsP activates BBK_5961 [ptsH]/BBK_1024 [ptsH] by phosphorylation.
- BBK_5961 [ptsH]/BBK_1024 [ptsH] activates nagE and BBK_1025 [manXa] by phosphorylation.
- BBK_1025 [manXa] is linked to D-Mannose 6-phosphate (relation type not given).
- nagE is linked to N-Acetyl-D-glucosamine 6-phosphate (relation type not given).
- ptsP activates ptsP/BBK_5961 [ptsH]/BBK_1024 [ptsH] by phosphorylation.
- D-Mannose is linked to BBK_1025 [manXa] (relation type not given).
- N-Acetyl-D-glucosamine is linked to nagE (relation type not given).
- Nitrogen is linked to ptsN (relation type not given).

## Genes
- ptsP (BBK_1023): phosphoenolpyruvate-protein phosphotransferase [K08483; EC 2.7.3.9]
- BBK_5961: phosphocarrier, HPr family protein [K02784]
- BBK_1024: phosphocarrier, HPr family protein [K02784]
- nagE (BBK_963): PTS-II-BC-nag: PTS system, N-acetylglucosamine-specific IIBC component [K02804; EC 2.7.1.193]
- BBK_1025: PTS system fructose IIA component family protein [K02793; EC 2.7.1.191]
- ptsP (BBK_964): phosphoenolpyruvate-protein phosphotransferase [K23993; EC 2.7.3.9, 2.7.1.202]
- ptsN (BBK_929): PTS IIA-like nitrogen-regulatory protein PtsN [K02806; EC 2.7.1.-]
